Nitrogen metabolism in Chlamydia pecorum E58
Subsystem of KBase model GCF_000204135.1, a genome-scale metabolic model of Chlamydia pecorum E58. It holds 5 reactions.
The model file names no subsystems; reactions are grouped by the subsystem or pathway that their identifiers have in BiGG, VMH, KEGG or MetaCyc, so a group may be only a fragment of its pathway.

- H2O + NAD + Nitrous oxide -> NADH + H+ + 2 NO in the cytosol. nitrous-oxide:NAD+ oxidoreductase (EC 1.7.1.14), no gene assigned.
- H2O + Cytochrome c3+ + NO -> 2 H+ + Nitrite + Cytochrome c2+ in the cytosol. nitric-oxide:ferricytochrome-c oxidoreductase (EC 1.7.2.1), no gene assigned.
- 8 H+ + Nitrite + 6 Reducedferredoxin -> 2 H2O + NH3 + 6 Oxidizedferredoxin in the cytosol. Ammonia:ferredoxin oxidoreductase (EC 1.7.7.1), no gene assigned.
- 16 ADP + 16 Phosphate + 2 NH3 + 6 H+ + 8 Oxidizedferredoxin + H2 -> 16 H2O + 16 ATP + N2 + 8 Reducedferredoxin in the cytosol. reduced ferredoxin:dinitrogen oxidoreductase (ATP-hydrolysing) (EC 1.18.6.1), no gene assigned.
- 2 H2O + NH3 + 3 Ubiquinone-8 -> 2 H+ + Nitrite + 3 Ubiquinol-8 in the cytosol. nitrite Reductase (Ubiquinole-8, periplasm), no gene assigned.